valinedegradationI in an organism or community that the file does not name
Subsystem of PlantCoreMetabolism v2.0.0 (sshameer/DielLeafModeling), a genome-scale metabolic model of an organism or community that the file does not name. It holds 6 reactions.

- UBIQUINONE [mitochondrion innermembrane interacting with cristal space] + ISOBUTYRYL-COA [mitochondrion] → UBIQUINOL [mitochondrion innermembrane interacting with cristal space] + METHACRYL-COA [mitochondrion]. MEPROPCOA-FAD-RXN:2-methylacyl-CoA dehydrogenase (EC 1.3.99.12), no gene assigned.
- H2O + METHACRYL-COA → CPD-12173 in the mitochondrion. METHYLACYLYLCOA-HYDROXY-RXN:Enoyl-CoA hydratase (EC 4.2.1.17), no gene assigned.
- H2O + CPD-12173 → H+ + CO-A + CPD-12175 in the mitochondrion. 3-HYDROXYISOBUTYRYL-COA-HYDROLASE-RXN:NIL (EC 3.1.2.4), no gene assigned.
- NAD + CPD-12175 → H+ + NADH + CH3-MALONATE-S-ALD in the mitochondrion. 3-HYDROXYISOBUTYRATE-DEHYDROGENASE-RXN:NIL (EC 1.1.1.31), no gene assigned.
- L-Valine + 2-KETOGLUTARATE ⇌ 2-KETO-ISOVALERATE + L-Glutamate in the mitochondrion. BRANCHED-CHAINAMINOTRANSFERVAL-RXN:Branched-chain amino acid aminotransferase (EC 2.6.1.42), no gene assigned.
- 2-KETOGLUTARATE + L-Valine ⇌ 2-KETO-ISOVALERATE + L-Glutamate in the plastid. BRANCHED-CHAINAMINOTRANSFERVAL-RXN:Branched-chain amino acid aminotransferase (EC 2.6.1.42), no gene assigned.